One subsystem of AGORA2 Clostridium sp BNL1100, a genome-scale metabolic model of Clostridium sp BNL1100, version 2.01: 11 reactions and 17 genes.

- D-Erythrose 4-phosphate + H2O + Phosphoenolpyruvate => 2-Dehydro-3-deoxy-D-arabino-heptonate 7-phosphate + phosphate in the cytosol. 3-deoxy-D-arabino-heptulosonate 7-phosphate synthetase (EC 4.1.2.15), encoded by (CLO1100_RS11915 or CLO1100_RS17520) and unknown genes.
- 2-Dehydro-3-deoxy-D-arabino-heptonate 7-phosphate => 3-Dehydroquinate + phosphate in the cytosol. 3-dehydroquinate synthase (EC 4.2.3.4), encoded by CLO1100_RS10545 or CLO1100_RS15995.
- 3-Dehydroquinate => 3-Dehydroshikimate + H2O in the cytosol. 3-dehydroquinate dehydratase, irreversible (EC 4.2.1.10), encoded by CLO1100_RS04365 or CLO1100_RS10930.
- 3-Dehydroshikimate + H+ + NADPH <=> NADP+ + Shikimate in the cytosol. shikimate dehydrogenase (EC 1.1.1.25), encoded by CLO1100_RS08395.
- ATP + Shikimate => ADP + H+ + Shikimate 5-phosphate in the cytosol. shikimate kinase (EC 2.7.1.71), encoded by CLO1100_RS03940 or CLO1100_RS01960 or CLO1100_RS09175.
- Phosphoenolpyruvate + Shikimate 5-phosphate <=> 5-O-(1-Carboxyvinyl)-3-phosphoshikimate + phosphate in the cytosol. 3-phosphoshikimate 1-carboxyvinyltransferase (EC 2.5.1.19), encoded by CLO1100_RS03930.
- 5-O-(1-Carboxyvinyl)-3-phosphoshikimate => chorismate + phosphate in the cytosol. chorismate synthase (EC 4.2.3.5), encoded by CLO1100_RS09160 or CLO1100_RS03935.
- chorismate => Prephenate in the cytosol. chorismate mutase (EC 5.4.99.5), encoded by CLO1100_RS09885.
- H+ + Prephenate => CO2 + H2O + keto-phenylpyruvate in the cytosol. prephenate dehydratase (EC 4.2.1.51), encoded by CLO1100_RS00360.
- 2-Oxoglutarate + L-phenylalanine <=> L-glutamate + keto-phenylpyruvate in the cytosol. Phenylalanine Transaminase (EC 2.6.1.1, 2.6.1.42, 2.6.1.5, 2.6.1.57, 2.6.1.58, 2.6.1.9), encoded by unknown gene and CLO1100_RS02015.
- 4-Hydroxy-2-oxopentanoate => Acetaldehyde + Pyruvate in the cytosol. 4-hydroxy-2-oxopentanoate aldolase (EC 4.1.3.39), encoded by CLO1100_RS13550.

Subsystem: Phenylalanine metabolism